YT_bin_42_pep (JianfengLiu1/Biohydrogen_GEMs_iMeta): Glycine and Serine Metabolism
Organism: an organism or community that the file does not name
8 reactions and 9 genes.
The model file names no subsystems; reactions are grouped by the subsystem or pathway that their identifiers have in BiGG, VMH, KEGG or MetaCyc, so a group may be only a fragment of its pathway.

reaction | equation | compartment | EC | gene rule | PMID
4HTHRA: 4-hydroxy-L-threonine aldolase | 4-Hydroxy-L-threonine ⇌ Glycolaldehyde + Glycine | cytosol | - | - | -
GHMT2r: Glycine hydroxymethyltransferase, reversible | L-Serine + 5,6,7,8-Tetrahydrofolate ⇌ Glycine + H2O + 5,10-Methylenetetrahydrofolate | cytosol | 2.1.2.1 | YT_bin_42_GM001004 | -
GLYAT: Glycine C-acetyltransferase | Acetyl-CoA + Glycine ⇌ L-2-Amino-3-oxobutanoate + CoA | cytosol | 2.3.1.29, 2.3.1.37 | YT_bin_42_GM000482 | -
GLYCK2: Glycerate kinase | ATP + (R)-Glycerate → D-Glycerate 2-phosphate + ADP + H+ | cytosol | 2.7.1.165, 2.7.1.31 | YT_bin_42_GM001401 | -
PGCD: Phosphoglycerate dehydrogenase | 3-Phospho-D-glycerate + NAD+ → 3-Phosphohydroxypyruvate + H+ + NADH | cytosol | 1.1.1.95 | YT_bin_42_GM000459 or YT_bin_42_GM001229 or YT_bin_42_GM001470 | -
PSERT: Phosphoserine transaminase | 3-Phosphohydroxypyruvate + L-Glutamate → 2-Oxoglutarate + O-Phospho-L-serine | cytosol | 2.6.1.52 | YT_bin_42_GM000135 | -
PSP_L: Phosphoserine phosphatase (L-serine) | H2O + O-Phospho-L-serine → Phosphate + L-Serine | cytosol | 3.1.3.3 | YT_bin_42_GM001022 | -
THRD: L-threonine dehydrogenase | NAD+ + L-Threonine → L-2-Amino-3-oxobutanoate + H+ + NADH | cytosol | 1.1.1.103 | YT_bin_42_GM000672 | -

Genes: YT_bin_42_GM001004, YT_bin_42_GM000482, YT_bin_42_GM001401, YT_bin_42_GM000459, YT_bin_42_GM001229, YT_bin_42_GM001470, YT_bin_42_GM000135, YT_bin_42_GM001022, YT_bin_42_GM000672